AGORA2 Shigella flexneri K 272: Plant polysaccharide degradation
Organism: Shigella flexneri K 272
3 reactions and 1 gene.

- H2O + Melibiose → D-Galactose + D-glucose in the cytosol. a-galactosidase (melibiose) (EC 3.2.1.22), encoded by SFK272_RS00035.
- H2O + Stachyose ⇌ D-Galactose + Raffinose in the cytosol. a-galactosidase (stachyose) (EC 3.2.1.22), encoded by SFK272_RS00035.
- H2O + Raffinose → D-Galactose + Sucrose in the cytosol. Raffinose galactohydrolase (EC 3.2.1.22), encoded by SFK272_RS00035.